# Ether lipid metabolism - Enterobacter sp. R4-368
KEGG pathway enr00565
Organism: Enterobacter sp. R4-368 (Prokaryotes > Bacteria > Enterobacteria > Enterobacter)
Genes are placed on KEGG's reference pathway by orthology. The organism may not use every step.
Class: Metabolism > Lipid metabolism

Reactions
- O-1-Alk-1-enyl-2-acyl-sn-glycero-3-phosphoethanolamine => 1-(1-Alkenyl)-sn-glycero-3-phosphoethanolamine. O-1-Alk-1-enyl-2-acyl-sn-glycero-3-phosphoethanolamine + H2O <=> 1-(1-Alkenyl)-sn-glycero-3-phosphoethanolamine + Carboxylate (R07379, EC 3.1.1.4). Catalysed by phospholipase A1/A2: H650_16235.
- 1-Radyl-2-acyl-sn-glycero-3-phosphocholine => 1-Organyl-2-lyso-sn-glycero-3-phosphocholine. 1-Radyl-2-acyl-sn-glycero-3-phosphocholine + H2O <=> 1-Organyl-2-lyso-sn-glycero-3-phosphocholine + Carboxylate (R07387, EC 3.1.1.4). Catalysed by phospholipase A1/A2: H650_16235.
